ModelinRefCondition_acglu (SystemsBioinformatics/cbmpy): Fatty acid biosynthesis
Organism: an organism or community that the file does not name
30 reactions.
The model file names no subsystems; reactions are grouped by the subsystem or pathway that their identifiers have in BiGG, VMH, KEGG or MetaCyc, so a group may be only a fragment of its pathway.

1. stearoyl-CoA desaturase (delta-9 desaturase) (DES_9)
   2 H+ + O2 + Octadecanoyl-ACP (n-C18_0ACP) + 2 Reduced ferredoxin -> 2 H2O + cis-octadec-9-enoyl-[acyl-carrier protein] (n-C18_1) + 2 Oxidized ferredoxin  (cytosol)

2. glycerol-3-phosphate acyltransferase (C18_1) (G3PAT181_9)
   cis-octadec-9-enoyl-[acyl-carrier protein] (n-C18_1) + Glycerol 3-phosphate -> acyl carrier protein + 1-octadec-9-enoyl-sn-glycerol 3-phosphate  (cytosol)

3. 1-octadec-enoyl-sn-glycerol 3-phosphate O-acyltransferase (n-C18_1) (AGPAT181_9)
   1-octadec-9-enoyl-sn-glycerol 3-phosphate + cis-octadec-9-enoyl-[acyl-carrier protein] (n-C18_1) -> acyl carrier protein + 1,2-dioctadec-9-enoyl-sn-glycerol 3-phosphate  (cytosol)

4. CDP-diacylglycerol synthetase (n-C18_1) (DASYN181_9)
   H+ + 1,2-dioctadec-9-enoyl-sn-glycerol 3-phosphate + CTP -> Diphosphate + CDP-1,2-dioctadec-9-enoylglycerol  (cytosol)

5. Phosphatidylglycerol synthase (n-C18_1) (PGSA181_9)
   CDP-1,2-dioctadec-9-enoylglycerol + Glycerol 3-phosphate -> H+ + CMP + Phosphatidylglycerophosphate (dioctadec-9-enoyl, n-C18_1)  (cytosol)

6. phosphatidylglycerol phosphate phosphatase (n-C18_1) (PGPP181_9)
   H2O + Phosphatidylglycerophosphate (dioctadec-9-enoyl, n-C18_1) -> Phosphate + Phosphatidylglycerol (dioctadec-9-enoyl, n-C18_1)  (cytosol)

7. stearoyl-CoA desaturase (delta-12 desaturase) (DES_12)
   2 H+ + O2 + cis-octadec-9-enoyl-[acyl-carrier protein] (n-C18_1) + 2 Reduced ferredoxin -> 2 H2O + linoleoyl-ACP (n-C18_2ACP) + 2 Oxidized ferredoxin  (cytosol)

8. stearoyl-CoA desaturase (delta-6 desaturase) (DES_6B)
   2 H+ + O2 + linoleoyl-ACP (n-C18_2ACP) + 2 Reduced ferredoxin -> 2 H2O + G-linolenoilACP + 2 Oxidized ferredoxin  (cytosol)

9. 1-octadec-enoyl-sn-glycerol 3-phosphate O-acyltransferase (n-C18_3) (AGPAT183_6_9_12)
   1-octadec-6-9-12trienoyl-sn-glycerol 3-phosphate + G-linolenoilACP -> acyl carrier protein + 1,2-dioctadec-6-9-12-trienoyl-sn-glycerol 3-phosphate  (cytosol)

10. CDP-diacylglycerol synthetase (n-C18_3) (DASYN183_6_9_12)
   H+ + 1,2-dioctadec-6-9-12-trienoyl-sn-glycerol 3-phosphate + CTP -> Diphosphate + CDP-1,2-dioctadec-6-9-12-trienoylglycerol  (cytosol)

11. Phosphatidylglycerol synthase (n-C18_3) (PGSA183_6_9_12)
   CDP-1,2-dioctadec-6-9-12-trienoylglycerol + Glycerol 3-phosphate -> H+ + CMP + Phosphatidylglycerophosphate (dioctadec-6-9-12-trienoyl, n-C18_3)  (cytosol)

12. phosphatidylglycerol phosphate phosphatase (n-C18_3) (PGPP183_6_9_12)
   H2O + Phosphatidylglycerophosphate (dioctadec-6-9-12-trienoyl, n-C18_3) -> Phosphate + Phosphatidylglycerol (dioctadec-6-9-12-trienoyl, n-C18_3)  (cytosol)

13. glycerol-3-phosphate acyltransferase (C18_4) (G3PAT184_6_9_12_15)
   G-linolenoilACP + Glycerol 3-phosphate -> acyl carrier protein + 1-octadec-6-9-12trienoyl-sn-glycerol 3-phosphate  (cytosol)

14. 1-octadec-enoyl-sn-glycerol 3-phosphate O-acyltransferase (n-C18_2) (AGPAT182_9_12)
   1-octadec-9-12-dienoyl-sn-glycerol 3-phosphate + linoleoyl-ACP (n-C18_2ACP) -> acyl carrier protein + 1,2-dioctadec-9-12-dienoyl-sn-glycerol 3-phosphate  (cytosol)

15. CDP-diacylglycerol synthetase (n-C18_2) (DASYN182_9_12)
   H+ + 1,2-dioctadec-9-12-dienoyl-sn-glycerol 3-phosphate + CTP -> Diphosphate + CDP-1,2-dioctadec-9-12-dienoylglycerol  (cytosol)

16. Phosphatidylglycerol synthase (n-C18_2) (PGSA182_9_12)
   CDP-1,2-dioctadec-9-12-dienoylglycerol + Glycerol 3-phosphate -> H+ + CMP + Phosphatidylglycerophosphate (dioctadec-9-12-dienoyl, n-C18_2)  (cytosol)

17. phosphatidylglycerol phosphate phosphatase (n-C18_2) (PGPP182_9_12)
   H2O + Phosphatidylglycerophosphate (dioctadec-9-12-dienoyl, n-C18_2) -> Phosphate + Phosphatidylglycerol (dioctadec-9-12-dienoyl, n-C18_2)  (cytosol)

18. stearoyl-CoA desaturase (delta-15 desaturase) (DES_15)
   2 H+ + O2 + linoleoyl-ACP (n-C18_2ACP) + 2 Reduced ferredoxin -> 2 H2O + 2 Oxidized ferredoxin + A-lineloyl-ACP (n-C18_3ACP)  (cytosol)

19. glycerol-3-phosphate acyltransferase (C18_3) (G3PAT183_9_12_15)
   A-lineloyl-ACP (n-C18_3ACP) + Glycerol 3-phosphate -> acyl carrier protein + 1-octadec-9-12-15-trienoyl-sn-glycerol 3-phosphate  (cytosol)

20. 1-octadec-enoyl-sn-glycerol 3-phosphate O-acyltransferase (n-C18_3) (AGPAT183_9_12_15)
   A-lineloyl-ACP (n-C18_3ACP) + 1-octadec-9-12-15-trienoyl-sn-glycerol 3-phosphate -> acyl carrier protein + 1,2-dioctadec-9-12-15-trienoyl-sn-glycerol 3-phosphate  (cytosol)

21. CDP-diacylglycerol synthetase (n-C18_3) (DASYN183_9_12_15)
   H+ + 1,2-dioctadec-9-12-15-trienoyl-sn-glycerol 3-phosphate + CTP -> Diphosphate + CDP-1,2-dioctadec-9-12-15-trienoylglycerol  (cytosol)

22. Phosphatidylglycerol synthase (n-C18_3) (PGSA183_9_12_15)
   CDP-1,2-dioctadec-9-12-15-trienoylglycerol + Glycerol 3-phosphate -> H+ + CMP + Phosphatidylglycerophosphate (dioctadec-9-12-15-trienoyl, n-C18_3)  (cytosol)

23. phosphatidylglycerol phosphate phosphatase (n-C18_3) (PGPP183_9_12_15)
   H2O + Phosphatidylglycerophosphate (dioctadec-9-12-15-trienoyl, n-C18_3) -> Phosphate + Phosphatidylglycerol (dioctadec-9-12-15-trienoyl, n-C18_3)  (cytosol)

24. stearoyl-CoA desaturase (delta-6 desaturase) (DES_6)
   2 H+ + O2 + 2 Reduced ferredoxin + A-lineloyl-ACP (n-C18_3ACP) -> 2 H2O + OctadecatetraenoilACP + 2 Oxidized ferredoxin  (cytosol)

25. glycerol-3-phosphate acyltransferase (C18_3) (G3PAT183_6_9_12)
   OctadecatetraenoilACP + Glycerol 3-phosphate -> acyl carrier protein + 1-octadec-6-9-12-15-tetraenoyl-sn-glycerol 3-phosphate  (cytosol)

26. 1-octadec-enoyl-sn-glycerol 3-phosphate O-acyltransferase (n-C18_4) (AGPAT184_6_9_12_15)
   1-octadec-6-9-12-15-tetraenoyl-sn-glycerol 3-phosphate + OctadecatetraenoilACP -> acyl carrier protein + 1,2-dioctadec-6-9-12-15-tetraenoyl-sn-glycerol 3-phosphate  (cytosol)

27. CDP-diacylglycerol synthetase (n-C18_4) (DASYN184_6_9_12_15)
   H+ + 1,2-dioctadec-6-9-12-15-tetraenoyl-sn-glycerol 3-phosphate + CTP -> Diphosphate + CDP-1,2-dioctadec-6-9-12-15-tetraenoylglycerol  (cytosol)

28. Phosphatidylglycerol synthase (n-C18_4) (PGSA184_6_9_12_15)
   CDP-1,2-dioctadec-6-9-12-15-tetraenoylglycerol + Glycerol 3-phosphate -> H+ + CMP + Phosphatidylglycerophosphate (dioctadec-6-9-12-15-tetraenoyl, n-C18_4)  (cytosol)

29. phosphatidylglycerol phosphate phosphatase (n-C18_4) (PGPP184_6_9_12_15)
   H2O + Phosphatidylglycerophosphate (dioctadec-6-9-12-15-tetraenoyl, n-C18_4) -> Phosphate + Phosphatidylglycerol (dioctadec-6-9-12-15-tetraenoyl, n-C18_4)  (cytosol)

30. glycerol-3-phosphate acyltransferase (C18_2) (G3PAT182_9_12)
   linoleoyl-ACP (n-C18_2ACP) + Glycerol 3-phosphate -> acyl carrier protein + 1-octadec-9-12-dienoyl-sn-glycerol 3-phosphate  (cytosol)